SRR9220647.asm1 (Gibbons-Lab/2021_microbiome_course_data): Fructose and mannose metabolism
Organism: an organism or community that the file does not name
7 reactions and 11 genes.
The model file names no subsystems; reactions are grouped by the subsystem or pathway that their identifiers have in BiGG, VMH, KEGG or MetaCyc, so a group may be only a fragment of its pathway.

- CTP + D-Fructose 6-phosphate => CDP + D-Fructose 1,6-bisphosphate + H+ in the cytosol. CD6P, encoded by k141_45_2.
- D-Fructose 1-phosphate <=> Dihydroxyacetone phosphate + D-Glyceraldehyde in the cytosol. D Fructose 1 phosphate D glyceraldehyde 3 phosphate lyase (EC 4.1.2.13), encoded by k141_195_20 or k141_29_6 or k141_9_1.
- D-Fructose 6-phosphate + ITP => D-Fructose 1,6-bisphosphate + H+ + IDP in the cytosol. ID6P, encoded by k141_45_2.
- GTP + H+ + D-Mannose 1-phosphate => GDP-D-mannose + Diphosphate in the cytosol. Mannose 1 phosphate guanylyltransferase (EC 2.7.7.13), encoded by k141_168_25 or k141_185_27.
- H+ [extracellular space] + L-Rhamnose [extracellular space] => H+ [cytosol] + L-Rhamnose [cytosol]. L-rhamnose transport via proton symport, encoded by k141_155_18.
- NAD+ + D-Sorbitol => D-Fructose + H+ + NADH in the cytosol. D sorbitol dehydrogenase  D fructose producing (EC 1.1.1.14, 1.1.1.15), encoded by k141_14_11 or k141_183_69 or k141_26_8 or k141_44_18.
- D-Fructose 6-phosphate + UTP => D-Fructose 1,6-bisphosphate + H+ + UDP in the cytosol. UTP:D-fructose-6-phosphate 1-phosphotransferase EC:2.7.1.11, encoded by k141_45_2.